One carbon pool by folate in an organism or community that the file does not name
Subsystem of Tepidimicrobiaceae_MAG_04__testmultiplegenomes_RAST_fbamodel_SEED_model (TheMEMOLab/SalmonMicrobialGenomeAtlas_SMGA), a genome-scale metabolic model of an organism or community that the file does not name. It holds 9 reactions and 8 genes.
The model file names no subsystems; reactions are grouped by the subsystem or pathway that their identifiers have in BiGG, VMH, KEGG or MetaCyc, so a group may be only a fragment of its pathway.

- NADP + 5-Methyltetrahydrofolate <-> NADPH + H+ + 5-10-Methylenetetrahydrofolate in the cytosol_0. 5-methyltetrahydrofolate:NADP+ oxidoreductase (EC 1.5.1.20), encoded by Tepidimicrobiaceae_MAG_04__testmultiplegenomes.RAST.CDS.1415.
- NADP + 5-10-Methylenetetrahydrofolate <-> NADPH + 5-10-Methenyltetrahydrofolate in the cytosol_0. 5,10-methylenetetrahydrofolate:NADP+ oxidoreductase (EC 1.5.1.5), encoded by Tepidimicrobiaceae_MAG_04__testmultiplegenomes.RAST.CDS.1040.
- H2O + 5-10-Methenyltetrahydrofolate <-> H+ + 10-Formyltetrahydrofolate in the cytosol_0. 5,10-Methenyltetrahydrofolate 5-hydrolase(decyclizing) (EC 3.5.4.9), encoded by Tepidimicrobiaceae_MAG_04__testmultiplegenomes.RAST.CDS.1040.
- NH3 + 5-10-Methenyltetrahydrofolate -> 2 H+ + 5-Formiminotetrahydrofolate in the cytosol_0. 5-Formiminotetrahydrofolate ammonia-lyase (cyclizing) (EC 4.3.1.4), encoded by Tepidimicrobiaceae_MAG_04__testmultiplegenomes.RAST.CDS.428.
- 2 H+ + Tetrahydrofolate + N-Formyl-GAR <-> H2O + 5-10-Methenyltetrahydrofolate + GAR in the cytosol_0. rxn03005 (EC 2.1.2.2), encoded by Tepidimicrobiaceae_MAG_04__testmultiplegenomes.RAST.CDS.1384.
- H2O + 5-10-Methenyltetrahydrofolate <-> H+ + 5-Formyltetrahydrofolate in the cytosol_0. S Aminomethyldihydrolipoylprotein 6S tetrahydrofolate aminomethyltransferase ammonia forming (EC 2.1.2.10), encoded by Tepidimicrobiaceae_MAG_04__testmultiplegenomes.RAST.CDS.1130.
- ATP + 5-Formyltetrahydrofolate -> ADP + Phosphate + 5-10-Methenyltetrahydrofolate in the cytosol_0. 5-Formyltetrahydrofolate cyclo-ligase (ADP-forming) (EC 6.3.3.2), encoded by Tepidimicrobiaceae_MAG_04__testmultiplegenomes.RAST.CDS.759.
- 2 H+ + 2 NADH + Folate -> 2 NAD + Tetrahydrofolate in the cytosol_0. 5,6,7,8-Tetrahydrofolate:NAD+ oxidoreductase (EC 1.5.1.3), encoded by unknown gene.
- ATP + Formate + Tetrahydrofolate -> ADP + Phosphate + 10-Formyltetrahydrofolate in the cytosol_0. Formate:tetrahydrofolate ligase (ADP-forming) (EC 6.3.4.3), encoded by Tepidimicrobiaceae_MAG_04__testmultiplegenomes.RAST.CDS.270 or Tepidimicrobiaceae_MAG_04__testmultiplegenomes.RAST.CDS.226.